Urea cycle in Methanobrevibacter smithii ATCC 35061
Subsystem of Methanobrevibacter smithii ATCC 35061 (vivarium-collective/Rebekahs_Rotation_Project), a genome-scale metabolic model of Methanobrevibacter smithii ATCC 35061. It holds 4 reactions and 3 genes.

reaction | equation | compartment | EC | gene rule | PMID
N-acetylglutamate synthase | Acetyl-CoA + L-glutamate(1-) -> N-acetyl-L-glutamate(2-) + CoA + H+ | cytoplasm | 2.3.1.1 | 420247.6.peg.369 | -
N-acetyl-g-glutamyl-phosphate reductase | 2-acetamido-5-oxopentanoate + NADP+ + phosphate <-> N-acetyl-L-gamma-glutamyl phosphate(3-) + H+ + NADPH | cytoplasm | 1.2.1.38 | 420247.6.peg.839 | -
L-Glutamate 5-Semialdehyde Dehydratase (Spontaneous) | L-Glutamate 5-semialdehyde -> 1-Pyrroline-5-carboxylate + H2O + H+ | cytoplasm | - | none (spontaneous) | -
ornithine carbamoyltransferase | Carbamoyl phosphate + Ornithine <-> L-citrulline + H+ + phosphate | cytoplasm | 2.1.3.3 | peg.1224 | -